Path2Models BMID000000141886: Synthesis and degradation of ketone bodies
Organism: Streptosporangium roseum (strain ATCC 12428 / DSM 43021 / JCM 3005 / NI 9100)
4 reactions and 17 genes.
The model assigns no subsystems; reactions are grouped by the KEGG pathway of their KEGG reaction, so a group may be only a fragment of its pathway. Arrows are two-way because the pipeline did not curate directions.

1. Acetyl-CoA:acetyl-CoA C-acetyltransferase, EC 2.3.1.16, 2.3.1.9
   CoA + acetoacetyl-CoA(4-) <=> 2 acetyl-CoA(4-)  (intracellular)
   Genes: Sros_1054 or Sros_1484 or Sros_1534 or Sros_1546 or Sros_1697 or Sros_2056 or Sros_5456 or Sros_8201 or Sros_8290 or Sros_8569

2. (S)-3-hydroxy-3-methylglutaryl-CoA acetoacetate-lyase (acetyl-CoA-forming), EC 4.1.3.4
   acetoacetate + acetyl-CoA(4-) <=> (3S)-3-hydroxy-3-methylglutaryl-CoA(5-)  (intracellular)
   Genes: Sros_6411 or Sros_6617 or MetaCyc_GI0V_6456_MONOMER or MetaCyc_GI0V_6662_MONOMER

3. (R)-3-Hydroxybutanoate:NAD+ oxidoreductase, EC 1.1.1.30
   (R)-3-hydroxybutanoate + NAD(+) <=> H(+) + NADH(2-) + acetoacetate  (intracellular)
   Genes: Sros_8513 or MetaCyc_GI0V_8584_MONOMER

4. Acetoacetate carboxy-lyase (acetone-forming), EC 4.1.1.4
   H(+) + acetoacetate <=> CO(2) + acetone  (intracellular)
   Genes: Sros_7640